# Cardiolipin Biosynthesis CL(i-12:0/i-13:0/i-15:0/a-13:0) (SMP0051549, PW052457)

Organism: Homo sapiens
Category: Disease

## Summary
Cardiolipin (CL) is an important component of the inner mitochondrial membrane where it constitutes about 20% of the total lipid composition. It is essential for the optimal function of numerous enzymes that are involved in mitochondrial energy metabolism. (Wikipedia) Cardiolipin biosynthesis occurs mainly in the mitochondria, but there also exists an alternative synthesis route for CDP-diacylglycerol that takes place in the endoplasmic reticulum. This second route may supplement this pathway. All membrane-localized enzymes are coloured dark green in the image. First, dihydroxyacetone phosphate (or glycerone phosphate) from glycolysis is used by the cytosolic enzyme glycerol-3-phosphate dehydrogenase [NAD(+)] to synthesize sn-glycerol 3-phosphate. Second, the mitochondrial outer membrane enzyme glycerol-3-phosphate acyltransferase esterifies an acyl-group to the sn-1 position of sn-glycerol 3-phosphate to form 1-acyl-sn-glycerol 3-phosphate (lysophosphatidic acid or LPA). Third, the enzyme 1-acyl-sn-glycerol-3-phosphate acyltransferase converts LPA into phosphatidic acid (PA or 1,2-diacyl-sn-glycerol 3-phosphate) by esterifying an acyl-group to the sn-2 position of the glycerol backbone. PA is then transferred to the inner mitochondrial membrane to continue cardiolipin synthesis. Fourth, magnesium-dependent phosphatidate cytidylyltransferase catalyzes the conversion of PA into CDP-diacylglycerol. Fifth, CDP-diacylglycerol--glycerol-3-phosphate 3-phosphatidyltransferase synthesizes phosphatidylglycerophosphate (PGP). Sixth, phosphatidylglycerophosphatase and protein-tyrosine phosphatase dephosphorylates PGP to form phosphatidylglycerol (PG). Last, cardiolipin synthase catalyzes the synthesis of cardiolipin by transferring a phosphatidyl group from a second CDP-diacylglycerol to PG. It requires a divalent metal cation cofactor. Newly synthesized cardiolipins undergo remodeling, a process carried out by the enzyme tafazzin. A mutated tafazzin gene disrupts this post-synthetic remodeling and causes Barth syndrome (BTHS), an X-linked human disease (PMID: 16973164). BTHS patients seem to lack acyl specificity and consequently, many potential cardiolipin species can exist (PMID: 16226238).

## Reactions and transport
1. NADH + Dihydroxyacetone phosphate + Hydrogen Ion => NAD + Glycerol 3-phosphate; catalyst: Glycerol-3-phosphate dehydrogenase [NAD(+)], cytoplasmic (GPD1)
2. Isododecanoyl-CoA + Glycerol 3-phosphate => Coenzyme A + LPA(i-12:0/0:0); catalyst: Glycerol-3-phosphate acyltransferase 1, mitochondrial (GPAM)
3. LPA(i-12:0/0:0) + Isotridecanoyl-CoA => PA(i-12:0/i-13:0) + Coenzyme A; catalyst: 1-acyl-sn-glycerol-3-phosphate acyltransferase epsilon (AGPAT5)
4. PA(i-12:0/i-13:0) + Cytidine triphosphate => Pyrophosphate + CDP-DG(i-12:0/i-13:0); catalyst: Phosphatidate cytidylyltransferase 2 (CDS2); EC 2.7.7.41
5. CDP-DG(i-12:0/i-13:0) + Glycerol 3-phosphate => Cytidine monophosphate + PGP(i-12:0/i-13:0); catalyst: CDP-diacylglycerol--glycerol-3-phosphate 3-phosphatidyltransferase, mitochondrial (PGS1); EC 2.7.8.5
6. Water + PGP(i-12:0/i-13:0) => PG(i-12:0/i-13:0) + Phosphate; catalyst: Phosphatidylglycerophosphatase and protein-tyrosine phosphatase 1 (PTPMT1)
7. CDP-DG(i-15:0/a-13:0) + PG(i-12:0/i-13:0) => Cytidine monophosphate + CL(i-12:0/i-13:0/i-15:0/a-13:0); catalyst: Cardiolipin synthase (CRLS1)

## Linked pathways
Glycolysis via Dihydroxyacetone phosphate

## Proteins
Phosphatidate cytidylyltransferase 2 (CDS2, O95674); Cardiolipin synthase (CRLS1, Q9UJA2); CDP-diacylglycerol--glycerol-3-phosphate 3-phosphatidyltransferase, mitochondrial (PGS1, Q32NB8); Glycerol-3-phosphate acyltransferase 1, mitochondrial (GPAM, Q9HCL2); Glycerol-3-phosphate dehydrogenase [NAD(+)], cytoplasmic (GPD1, P21695); Phosphatidylglycerophosphatase and protein-tyrosine phosphatase 1 (PTPMT1, Q8WUK0); 1-acyl-sn-glycerol-3-phosphate acyltransferase epsilon (AGPAT5, Q9NUQ2)

## Metabolites
CDP-DG(i-12:0/i-13:0); CDP-DG(i-15:0/a-13:0); CL(i-12:0/i-13:0/i-15:0/a-13:0); Coenzyme A; Cytidine monophosphate; Cytidine triphosphate; Dihydroxyacetone phosphate; Glycerol 3-phosphate; Hydrogen Ion; Isododecanoyl-CoA; Isotridecanoyl-CoA; LPA(i-12:0/0:0); NAD; NADH; PA(i-12:0/i-13:0); PG(i-12:0/i-13:0); PGP(i-12:0/i-13:0); Phosphate; Pyrophosphate; Water

## References
PMID 16678169, PMID 21173190, PMID 22409430, PMID 18238778, PMID 16460752, PMID 24549054, PMID 7772607, PMID 14702039, PMID 17974005